Threonine and Lysine Metabolism in an organism or community that the file does not name
Subsystem of SRR9274671.asm1 (Gibbons-Lab/2021_microbiome_course_data), a genome-scale metabolic model of an organism or community that the file does not name. It holds 16 reactions and 20 genes.
The model file names no subsystems; reactions are grouped by the subsystem or pathway that their identifiers have in BiGG, VMH, KEGG or MetaCyc, so a group may be only a fragment of its pathway.

1. Aspartate kinase (ASPK), EC 2.7.2.4
   L-Aspartate + ATP <=> 4-Phospho-L-aspartate + ADP  (cytosol)
   Genes: k141_13_48 or k141_32_59

2. Aspartate-semialdehyde dehydrogenase (ASAD), EC 1.2.1.11
   L-Aspartate 4-semialdehyde + Nicotinamide adenine dinucleotide phosphate + Phosphate <=> 4-Phospho-L-aspartate + H+ + Nicotinamide adenine dinucleotide phosphate - reduced  (cytosol)
   Genes: k141_32_57

3. L-allo-threonine dehydrogenase (ATHRDHr), EC 1.1.1.381
   L-Allo-threonine + Nicotinamide adenine dinucleotide phosphate <=> L-2-Amino-3-oxobutanoate + H+ + Nicotinamide adenine dinucleotide phosphate - reduced  (cytosol)

4. Homoserine dehydrogenase (NADPH) (HSDy), EC 1.1.1.3
   L-Homoserine + Nicotinamide adenine dinucleotide phosphate <=> L-Aspartate 4-semialdehyde + H+ + Nicotinamide adenine dinucleotide phosphate - reduced  (cytosol)
   Genes: k141_17_19 or k141_32_59

5. Dihydrodipicolinate synthase (DHDPS)
   L-Aspartate 4-semialdehyde + Pyruvate => 2,3-Dihydrodipicolinate + 2 H2O + H+  (cytosol)
   Genes: k141_13_29

6. Dihydrodipicolinate reductase (NADPH) (DHDPRy), EC 1.3.1.26
   2,3-Dihydrodipicolinate + H+ + Nicotinamide adenine dinucleotide phosphate - reduced => Nicotinamide adenine dinucleotide phosphate + 2,3,4,5-Tetrahydrodipicolinate  (cytosol)
   Genes: k141_13_30

7. Tetrahydrodipicolinate succinylase (THDPS), EC 2.3.1.117
   H2O + Succinyl-CoA + 2,3,4,5-Tetrahydrodipicolinate => Coenzyme A + N-Succinyl-2-L-amino-6-oxoheptanedioate  (cytosol)
   Genes: k141_44_122 or k141_6_3

8. Succinyldiaminopimelate transaminase (SDPTA), EC 2.6.1.17
   2-Oxoglutarate + N-Succinyl-LL-2,6-diaminoheptanedioate <=> L-Glutamate + N-Succinyl-2-L-amino-6-oxoheptanedioate  (cytosol)
   Genes: k141_28_173 or k141_32_188 or k141_35_156 or k141_44_103

9. Homoserine kinase (HSK), EC 2.7.1.39
   ATP + L-Homoserine => ADP + H+ + O-Phospho-L-homoserine  (cytosol)
   Genes: k141_17_18

10. Threonine synthase (THRS), EC 4.2.3.1
   H2O + O-Phospho-L-homoserine => Phosphate + L-Threonine  (cytosol)
   Genes: k141_44_76

11. Threonine aldolase (THRA), EC 4.1.2.48, 4.1.2.5
   L-Threonine => Acetaldehyde + Glycine  (cytosol)
   Genes: k141_44_143 or k141_44_75

12. Succinyl-diaminopimelate desuccinylase (SDPDS), EC 3.5.1.18
   H2O + N-Succinyl-LL-2,6-diaminoheptanedioate => LL-2,6-Diaminoheptanedioate + Succinate  (cytosol)
   Genes: k141_17_11

13. Diaminopimelate epimerase (DAPE), EC 5.1.1.7
   LL-2,6-Diaminoheptanedioate <=> Meso-2,6-Diaminoheptanedioate  (cytosol)
   Genes: k141_64_52

14. Diaminopimelate decarboxylase (DAPDC), EC 4.1.1.20
   Meso-2,6-Diaminoheptanedioate + H+ => CO2 + L-Lysine  (cytosol)
   Genes: k141_17_20

15. Lysine decarboxylase (LYSDC), EC 4.1.1.18
   H+ + L-Lysine => 1,5-Diaminopentane + CO2  (cytosol)
   Genes: k141_60_24

16. L-allo-Threonine Aldolase (THRA2)
   L-Allo-threonine => Acetaldehyde + Glycine  (cytosol)
   Genes: k141_44_75